L-Ndelta-acetylornithine biosynthesis in an organism or community that the file does not name
Subsystem of bsubtilis (hollowjellyfish0405/GEM-Analysis-gapseq-AlphaGEM-Zebrafish), a genome-scale metabolic model of an organism or community that the file does not name. It holds 9 reactions and 16 genes.

1. L-Arginine amidinohydrolase (rxn00394_c0), EC 3.5.3.1
   H2O + L-Arginine → Urea + Ornithine  (cytosol)
   Genes: sp_P39138_P39138

2. L-Ornithine:2-oxo-acid aminotransferase (rxn00467_c0), EC 2.6.1.13
   2-Oxoglutarate + Ornithine ⇌ L-Glutamate + L-Glutamate5-semialdehyde  (cytosol)
   Genes: sp_P38021_P38021

3. ATP:L-glutamate 5-phosphotransferase (rxn00179_c0), EC 2.7.2.11
   ATP + L-Glutamate ⇌ ADP + L-Glutamyl 5-phosphate  (cytosol)
   Genes: sp_O07509_O07509 or sp_P39820_P39820

4. L-glutamate-5-semialdehyde:NADP+ 5-oxidoreductase (phosphorylating) (rxn02373_c0), EC 1.2.1.41
   H+ + NADPH + L-Glutamyl 5-phosphate → Phosphate + NADP + L-Glutamate5-semialdehyde  (cytosol)
   Genes: sp_P39821_P39821

5. L-glutamate 5-semialdehyde dehydratase (spontaneous) (rxn02374_c0)
   L-Glutamate5-semialdehyde → H2O + H+ + 1-Pyrroline-5-carboxylate  (cytosol)

6. L-ornithine:2-oxoglutarate aminotransferase (rxn00468_c0), EC 2.6.1.13
   2-Oxoglutarate + Ornithine → H2O + H+ + L-Glutamate + 3,4-Dihydro-2H-Pyrrole-2-carboxylate  (cytosol)
   Genes: sp_P38021_P38021

7. (S)-4-Amino-5-oxopentanoate:NADP+ 5-oxidoreductase (rxn02990_c0), EC 1.2.1.41
   NADPH + L-Glutamyl 1-phosphate → Phosphate + NADP + L-Glutamate1-semialdehyde  (cytosol)
   Genes: sp_P39821_P39821

8. L-erythro-4-Hydroxyglutamate:NAD+ oxidoreductase (rxn03424_c0), EC 1.2.1.88, 1.5.1.12
   2 H+ + NADH + 4-Hydroxy-L-glutamate ⇌ H2O + NAD + L-4-Hydroxyglutamatesemialdehyde  (cytosol)
   Genes: sp_O06478_O06478 or sp_O32179_O32179 or sp_O34660_O34660 or sp_P39634_P39634 or sp_P42236_P42236 or sp_P71016_P71016 or sp_P94358_P94358 or sp_P94390_P94390 or sp_P94391_P94391 or sp_P94428_P94428

9. proline oxidase (rxn13741_c0), EC 1.5.5.2
   L-Proline + Ubiquinone-8 → H+ + 1-Pyrroline-5-carboxylate + Ubiquinol-8  (cytosol)
   Genes: sp_O32179_O32179 or sp_P94390_P94390 or sp_Q00777_Q00777